Histidine metabolism in an organism or community that the file does not name
Subsystem of Halomonas_RASTV3 (EnuhBlaise/Halomonas-elongata-Genome-Scale-Model), a genome-scale metabolic model of an organism or community that the file does not name. It holds 14 reactions and 18 genes.
The model file names no subsystems; reactions are grouped by the subsystem or pathway that their identifiers have in BiGG, VMH, KEGG or MetaCyc, so a group may be only a fragment of its pathway.

reaction | equation | compartment | EC | gene rule | PMID
PRPPS: Phosphoribosylpyrophosphate synthetase | ATP + Alpha-D-Ribose 5-phosphate ⇌ AMP + H+ + 5-Phospho-alpha-D-ribose 1-diphosphate | cytosol | 2.7.6.1 | fig_6666666_879901_peg_3716 | -
ATPPRT: ATP phosphoribosyltransferase | ATP + 5-Phospho-alpha-D-ribose 1-diphosphate → Diphosphate + 1-(5-Phosphoribosyl)-ATP | cytosol | 2.4.2.17 | fig_6666666_879901_peg_3654 | -
PRATPP: Phosphoribosyl-ATP pyrophosphatase | H2O + 1-(5-Phosphoribosyl)-ATP → H+ + Diphosphate + 1-(5-Phosphoribosyl)-AMP | cytosol | 3.6.1.31 | fig_6666666_879901_peg_1761 | -
PRAMPC: Phosphoribosyl-AMP cyclohydrolase | H2O + 1-(5-Phosphoribosyl)-AMP → 1-(5-Phosphoribosyl)-5-[(5-phosphoribosylamino)methylideneamino]imidazole-4-carboxamide | cytosol | 3.5.4.19 | fig_6666666_879901_peg_211 | -
PRMICI: 1-(5-phosphoribosyl)-5-[(5-phosphoribosylamino)methylideneamino)imidazole-4-carboxamide isomerase | 1-(5-Phosphoribosyl)-5-[(5-phosphoribosylamino)methylideneamino]imidazole-4-carboxamide ⇌ 5-[(5-phospho-1-deoxyribulos-1-ylamino)methylideneamino]-1-(5-phosphoribosyl)imidazole-4-carboxamide | cytosol | 5.3.1.16 | fig_6666666_879901_peg_3345 | -
IG3PS: Imidazole-glycerol-3-phosphate synthase | L-Glutamine + 5-[(5-phospho-1-deoxyribulos-1-ylamino)methylideneamino]-1-(5-phosphoribosyl)imidazole-4-carboxamide → 5-Amino-1-(5-Phospho-D-ribosyl)imidazole-4-carboxamide + D-erythro-1-(Imidazol-4-yl)glycerol 3-phosphate + L-Glutamate + H+ | cytosol | 4.1.3.- | fig_6666666_879901_peg_3344 and fig_6666666_879901_peg_3346 | -
IGPDH: Imidazoleglycerol-phosphate dehydratase | D-erythro-1-(Imidazol-4-yl)glycerol 3-phosphate → H2O + 3-(Imidazol-4-yl)-2-oxopropyl phosphate | cytosol | 4.2.1.19 | fig_6666666_879901_peg_3347 | -
HSTPT: Histidinol-phosphate transaminase | L-Glutamate + 3-(Imidazol-4-yl)-2-oxopropyl phosphate → 2-Oxoglutarate + L-Histidinol phosphate | cytosol | 2.6.1.9 | fig_6666666_879901_peg_1624 or fig_6666666_879901_peg_1942 | -
HISTP: Histidinol-phosphatase | H2O + L-Histidinol phosphate → L-Histidinol + Phosphate | cytosol | 3.1.3.15 | fig_6666666_879901_peg_2887 or fig_6666666_879901_peg_712 | -
HISTD: Histidinol dehydrogenase | H2O + L-Histidinol + 2 Nicotinamide adenine dinucleotide → 3 H+ + L-Histidine + 2 Nicotinamide adenine dinucleotide - reduced | cytosol | 1.1.1.23 | fig_6666666_879901_peg_3653 | -
HISDr: Histidase r | L-Histidine → Ammonium + Urocanate | cytosol | 4.3.1.3 | fig_6666666_879901_peg_1132 or fig_6666666_879901_peg_351 | -
URCN: Urocanase | H2O + Urocanate → 4-Imidazolone-5-propanoate | cytosol | 4.2.1.49 | fig_6666666_879901_peg_350 | -
IZPN: Imidazolonepropionase | H2O + 4-Imidazolone-5-propanoate → H+ + N-Formimidoyl-L-glutamate | cytosol | 3.5.2.7 | fig_6666666_879901_peg_348 | -
FGLU: Formimidoylglutamase | H+ + H2O + N-Formimidoyl-L-glutamate → L-Glutamate + Formamide | cytosol | 3.5.3.8 | fig_6666666_879901_peg_349 | -